# 2-Oxocarboxylic acid metabolism - Sulfurisphaera ohwakuensis
KEGG pathway soh01210
Organism: Sulfurisphaera ohwakuensis (Prokaryotes > Archaea > Thermoproteota > Sulfurisphaera)
Projected from a reference pathway through KEGG orthologs, so not all of it need apply to this organism.
Class: Pathway map

2-Oxocarboxylic acids, also called 2-oxo acids and alpha-keto acids, are the most elementary set of metabolites that includes pyruvate (2-oxopropanoate), 2-oxobutanoate, oxaloacetate (2-oxosuccinate) and 2-oxoglutarate. This diagram illustrates the architecture of chain extension and modification reaction modules for 2-oxocarboxylic acids. The chain extension module RM001 is a tricarboxylic pathway where acetyl-CoA derived carbon is used to extend the chain length by one. The chain modification modules RM002 (including RM032) and RM033, together with a reductive amination step (RC00006 or RC00036), generate basic and branched-chain amino acids, respectively. The modification module RM030 is used in the biosynthesis of glucosinolates, a class of plant secondary metabolites, for conversion to oxime followed by addition of thio-glucose moiety. Furthermore, the chain extension from 2-oxoadipate to 2-oxosuberate is followed by coenzyme B biosynthesis in methonogenic archaea.

Citrate cycle, first carbon oxidation, oxaloacetate => 2-oxoglutarate (module M00010, complete in this genome):
1. Oxaloacetate + Acetyl-CoA => Citrate. Citrate + CoA <=> Acetyl-CoA + H2O + Oxaloacetate (R00351, EC 2.3.3.1, 2.3.3.5). Catalysed by citrate synthase: D1869_02785, D1869_10215.
2. Citrate => Isocitrate. Citrate <=> cis-Aconitate + H2O (R01325, EC 4.2.1.3). Catalysed by aconitate hydratase: acnA (D1869_03925). Then: Isocitrate <=> cis-Aconitate + H2O (R01900, EC 4.2.1.3). Catalysed by aconitate hydratase: acnA. Alternatively: Citrate <=> Isocitrate (R01324, EC 4.2.1.3). Catalysed by aconitate hydratase: acnA.
3. Isocitrate => 2-Oxoglutarate. Isocitrate + NADP+ <=> Oxalosuccinate + NADPH + H+ (R01899, EC 1.1.1.42). Catalysed by isocitrate dehydrogenase: D1869_11850. Then: Oxalosuccinate <=> 2-Oxoglutarate + CO2 (R00268, EC 1.1.1.42). Catalysed by isocitrate dehydrogenase: D1869_11850. Alternatively: Isocitrate + NADP+ <=> 2-Oxoglutarate + CO2 + NADPH + H+ (R00267, EC 1.1.1.42). Catalysed by isocitrate dehydrogenase: D1869_11850.

Lysine biosynthesis, mediated by LysW, 2-aminoadipate => lysine (module M00031, complete in this genome):
1. L-2-Aminoadipate => LysW-gamma-L-alpha-aminoadipate. L-2-Aminoadipate + alpha-Aminoadipate carrier protein LysW + ATP <=> LysW-gamma-L-alpha-aminoadipate + ADP + Orthophosphate (R09775, EC 6.3.2.43). Catalysed by [lysine-biosynthesis-protein LysW]---L-2-aminoadipate ligase: lysX (D1869_00430).
2. LysW-gamma-L-alpha-aminoadipate => LysW-gamma-L-alpha-aminoadipyl 6-phosphate. LysW-gamma-L-alpha-aminoadipate + ATP <=> LysW-gamma-L-alpha-aminoadipyl 6-phosphate + ADP (R09776, EC 2.7.2.17). Catalysed by [amino group carrier protein]-L-2-aminoadipate/L-glutamate 6-kinase: D1869_00445.
3. LysW-gamma-L-alpha-aminoadipyl 6-phosphate => LysW-gamma-L-alpha-aminoadipate 6-semialdehyde. LysW-gamma-L-alpha-aminoadipyl 6-phosphate + NADPH + H+ <=> LysW-gamma-L-alpha-aminoadipate 6-semialdehyde + NADP+ + Orthophosphate (R09777, EC 1.2.1.103). Catalysed by [amino group carrier protein]-6-phospho-L-2-aminoadipate/5-phospho-L-glutamate reductase: D1869_00450.
4. LysW-gamma-L-alpha-aminoadipate 6-semialdehyde => LysW-gamma-L-lysine. LysW-gamma-L-alpha-aminoadipate 6-semialdehyde + L-Glutamate <=> LysW-gamma-L-lysine + 2-Oxoglutarate (R09778, EC 2.6.1.118). Catalysed by [amino-group carrier protein]-gamma-(L-lysyl/L-ornithyl)-L-glutamate aminotransferase: D1869_00425.
5. LysW-gamma-L-lysine => L-Lysine. LysW-gamma-L-lysine + H2O <=> L-Lysine + alpha-Aminoadipate carrier protein LysW (R09779, EC 3.5.1.130). Catalysed by [amino group carrier protein]-lysine/ornithine hydrolase: D1869_00420.

Ornithine biosynthesis, mediated by LysW, glutamate => ornithine (module M00763, complete in this genome):
1. L-Glutamate => LysW-L-glutamate. L-Glutamate + alpha-Aminoadipate carrier protein LysW + ATP <=> LysW-L-glutamate + ADP + Orthophosphate (R10929, EC 6.3.2.60). Catalysed by glutamate---[amino group carrier protein] ligase: lysX (D1869_08455).
2. LysW-L-glutamate => LysW-L-glutamyl 5-phosphate. LysW-L-glutamate + ATP <=> LysW-L-glutamyl 5-phosphate + ADP (R10930, EC 2.7.2.19). Catalysed by [amino group carrier protein]-L-2-aminoadipate/L-glutamate 6-kinase: D1869_00445.
3. LysW-L-glutamyl 5-phosphate => LysW-L-glutamate 5-semialdehyde. LysW-L-glutamyl 5-phosphate + NADPH + H+ <=> LysW-L-glutamate 5-semialdehyde + NADP+ + Orthophosphate (R10931, EC 1.2.1.106). Catalysed by [amino group carrier protein]-6-phospho-L-2-aminoadipate/5-phospho-L-glutamate reductase: D1869_00450.
4. LysW-L-glutamate 5-semialdehyde => LysW-L-ornithine. LysW-L-glutamate 5-semialdehyde + L-Glutamate <=> LysW-L-ornithine + 2-Oxoglutarate (R10932, EC 2.6.1.-). Catalysed by [amino-group carrier protein]-gamma-(L-lysyl/L-ornithyl)-L-glutamate aminotransferase: D1869_00425.
5. LysW-L-ornithine => L-Ornithine. LysW-L-ornithine + H2O <=> L-Ornithine + alpha-Aminoadipate carrier protein LysW (R10933, EC 3.5.1.132). Catalysed by [amino group carrier protein]-lysine/ornithine hydrolase: D1869_00420.

Leucine biosynthesis, 2-oxoisovalerate => 2-oxoisocaproate (module M00432, complete in this genome):
1. 3-Methyl-2-oxobutanoic acid + Acetyl-CoA => alpha-Isopropylmalate. alpha-Isopropylmalate + CoA <=> Acetyl-CoA + 3-Methyl-2-oxobutanoic acid + H2O (R01213, EC 2.3.3.13). Catalysed by 2-isopropylmalate synthase: D1869_02535, lysS (D1869_07540), D1869_12115.
2. alpha-Isopropylmalate => (2R,3S)-3-Isopropylmalate. alpha-Isopropylmalate <=> 2-Isopropylmaleate + H2O (R03968, EC 4.2.1.33). Catalysed by 3-isopropylmalate/(R)-2-methylmalate dehydratase large subunit: D1869_02855; 3-isopropylmalate/(R)-2-methylmalate dehydratase small subunit: D1869_02860. Then: (2R,3S)-3-Isopropylmalate <=> 2-Isopropylmaleate + H2O (R04001, EC 4.2.1.33). Catalysed by 3-isopropylmalate/(R)-2-methylmalate dehydratase large subunit: D1869_02855; 3-isopropylmalate/(R)-2-methylmalate dehydratase small subunit: D1869_02860.
3. (2R,3S)-3-Isopropylmalate => 4-Methyl-2-oxopentanoate. (2R,3S)-3-Isopropylmalate + NAD+ <=> (2S)-2-Isopropyl-3-oxosuccinate + NADH + H+ (R04426, EC 1.1.1.85). Catalysed by 3-isopropylmalate dehydrogenase: D1869_01945. Then: 4-Methyl-2-oxopentanoate + CO2 <=> (2S)-2-Isopropyl-3-oxosuccinate (R01652). Non-enzymatic.

Valine/isoleucine biosynthesis, pyruvate => valine / 2-oxobutanoate => isoleucine (module M00019, partly present):
1. Pyruvate => (S)-2-Acetolactate. (S)-2-Acetolactate + CO2 <=> 2 Pyruvate (R00226, EC 2.2.1.6). Catalysed by acetolactate synthase I/II/III large subunit: D1869_08140, D1869_13205.
2. (S)-2-Acetolactate <=> 3-Hydroxy-3-methyl-2-oxobutanoic acid (R05071, EC 1.1.1.86). Catalysed by ketol-acid reductoisomerase: ilvC (D1869_08130).
3. 3-Hydroxy-3-methyl-2-oxobutanoic acid => (R)-2,3-Dihydroxy-3-methylbutanoate. (R)-2,3-Dihydroxy-3-methylbutanoate + NADP+ <=> 3-Hydroxy-3-methyl-2-oxobutanoic acid + NADPH + H+ (R04440, EC 1.1.1.86). Catalysed by ketol-acid reductoisomerase: ilvC.
Alternative to steps 2-3: (S)-2-Acetolactate => (R)-2,3-Dihydroxy-3-methylbutanoate. (R)-2,3-Dihydroxy-3-methylbutanoate + NADP+ <=> (S)-2-Acetolactate + NADPH + H+ (R04439, EC 1.1.1.86). Catalysed by ketol-acid reductoisomerase: ilvC.
4. (R)-2,3-Dihydroxy-3-methylbutanoate => 3-Methyl-2-oxobutanoic acid. (R)-2,3-Dihydroxy-3-methylbutanoate <=> 3-Methyl-2-oxobutanoic acid + H2O (R04441, EC 4.2.1.9). Catalysed by dihydroxy-acid dehydratase: ilvD (D1869_11880).
5. 3-Methyl-2-oxobutanoic acid <=> L-Valine. Reaction R01214. No gene is listed for this step.
6. New starting compound: 2-Oxobutanoate => (S)-2-Aceto-2-hydroxybutanoate. Pyruvate + 2-Oxobutanoate <=> (S)-2-Aceto-2-hydroxybutanoate + CO2 (R08648, EC 2.2.1.6). Catalysed by acetolactate synthase I/II/III large subunit: D1869_08140, D1869_13205.
7. (S)-2-Aceto-2-hydroxybutanoate <=> (R)-3-Hydroxy-3-methyl-2-oxopentanoate (R05069, EC 1.1.1.86). Catalysed by ketol-acid reductoisomerase: ilvC.
8. (R)-3-Hydroxy-3-methyl-2-oxopentanoate => (R)-2,3-Dihydroxy-3-methylpentanoate. (R)-2,3-Dihydroxy-3-methylpentanoate + NADP+ <=> (R)-3-Hydroxy-3-methyl-2-oxopentanoate + NADPH + H+ (R05068, EC 1.1.1.86). Catalysed by ketol-acid reductoisomerase: ilvC.
9. (R)-2,3-Dihydroxy-3-methylpentanoate => (S)-3-Methyl-2-oxopentanoic acid. (R)-2,3-Dihydroxy-3-methylpentanoate <=> (S)-3-Methyl-2-oxopentanoic acid + H2O (R05070, EC 4.2.1.9). Catalysed by dihydroxy-acid dehydratase: ilvD.
10. (S)-3-Methyl-2-oxopentanoic acid <=> L-Isoleucine. Reaction R02199. No gene is listed for this step.

Isoleucine biosynthesis, pyruvate => 2-oxobutanoate (module M00535, partly present):
1. Pyruvate => (R)-2-Methylmalate. Reaction R07399. No gene is listed for this step.
2. (R)-2-Methylmalate => 2-Methylmaleate. (R)-2-Methylmalate <=> 2-Methylmaleate + H2O (R03896, EC 4.2.1.35). Catalysed by 3-isopropylmalate/(R)-2-methylmalate dehydratase large subunit: D1869_02855; 3-isopropylmalate/(R)-2-methylmalate dehydratase small subunit: D1869_02860.
3. 2-Methylmaleate => D-erythro-3-Methylmalate. 2-Methylmaleate + H2O <=> D-erythro-3-Methylmalate (R03898, EC 4.2.1.35). Catalysed by 3-isopropylmalate/(R)-2-methylmalate dehydratase large subunit: D1869_02855; 3-isopropylmalate/(R)-2-methylmalate dehydratase small subunit: D1869_02860.
4. D-erythro-3-Methylmalate => 2-Oxobutanoate. 2-Oxobutanoate + CO2 + NADH + H+ <=> D-erythro-3-Methylmalate + NAD+ (R00994, EC 1.1.1.85). Catalysed by 3-isopropylmalate dehydrogenase: D1869_01945.

Further reactions:
L-Aspartate => 4-Phospho-L-aspartate. ATP + L-Aspartate <=> ADP + 4-Phospho-L-aspartate (R00480, EC 2.7.2.4). Catalysed by aspartate kinase: D1869_07215.
4-Phospho-L-aspartate => L-Aspartate 4-semialdehyde. L-Aspartate 4-semialdehyde + Orthophosphate + NADP+ <=> 4-Phospho-L-aspartate + NADPH + H+ (R02291, EC 1.2.1.11). Catalysed by aspartate-semialdehyde dehydrogenase: asd (D1869_07220).
Links 2-Oxoglutarate + L-Phenylalanine and L-Glutamate + Phenylpyruvate. L-Phenylalanine + 2-Oxoglutarate <=> Phenylpyruvate + L-Glutamate (R00694, EC 2.6.1.1). Catalysed by aspartate aminotransferase: D1869_07135.
Links 2-Oxoglutarate + L-Tyrosine and L-Glutamate + 3-(4-Hydroxyphenyl)pyruvate. L-Tyrosine + 2-Oxoglutarate <=> 3-(4-Hydroxyphenyl)pyruvate + L-Glutamate (R00734, EC 2.6.1.1). Catalysed by aspartate aminotransferase: D1869_07135.
2-Oxoglutarate => Succinyl-CoA. 2 Reduced ferredoxin + Succinyl-CoA + CO2 + 2 H+ <=> 2 Oxidized ferredoxin + 2-Oxoglutarate + CoA (R01197, EC 1.2.7.11, 1.2.7.3). Catalysed by 2-oxoglutarate/2-oxoacid ferredoxin oxidoreductase subunit alpha: D1869_12645, D1869_13335; 2-oxoglutarate/2-oxoacid ferredoxin oxidoreductase subunit beta: D1869_12640, D1869_13330.
2-Oxoglutarate => Succinyl-CoA. 2-Oxoglutarate + CoA + NAD+ <=> Succinyl-CoA + CO2 + NADH + H+ (R08549, EC 1.2.1.105). Catalysed by dihydrolipoyl dehydrogenase: D1869_03310, D1869_08355, D1869_10505, D1869_10585.
2-Oxoadipate => Glutaryl-CoA. 2-Oxoadipate + CoA + NAD+ <=> Glutaryl-CoA + CO2 + NADH + H+ (R01933, EC 1.2.1.-). Catalysed by dihydrolipoyl dehydrogenase: D1869_03310, D1869_08355, D1869_10505, D1869_10585.
2-Oxoadipate <=> L-2-Aminoadipate. L-2-Aminoadipate + 2-Oxoglutarate <=> 2-Oxoadipate + L-Glutamate (R01939, EC 2.6.1.39). Catalysed by 2-aminoadipate transaminase: D1869_05940, D1869_07945.
Pyruvate => Acetyl-CoA. Pyruvate + CoA + NAD+ <=> Acetyl-CoA + CO2 + NADH + H+ (R00209, EC 1.2.1.104). Catalysed by dihydrolipoyl dehydrogenase: D1869_03310, D1869_08355, D1869_10505, D1869_10585.
Pyruvate => Acetyl-CoA. 2 Reduced ferredoxin + Acetyl-CoA + CO2 + 2 H+ <=> 2 Oxidized ferredoxin + Pyruvate + CoA (R01196, EC 1.2.7.1, 1.2.7.11). Catalysed by pyruvate ferredoxin oxidoreductase alpha subunit: D1869_10120; pyruvate ferredoxin oxidoreductase beta subunit: D1869_08600, D1869_10115; pyruvate ferredoxin oxidoreductase delta subunit: D1869_08590, D1869_10125; pyruvate ferredoxin oxidoreductase gamma subunit: D1869_08585, D1869_10130; 2-oxoglutarate/2-oxoacid ferredoxin oxidoreductase subunit alpha: D1869_12645, D1869_13335; 2-oxoglutarate/2-oxoacid ferredoxin oxidoreductase subunit beta: D1869_12640, D1869_13330.
3-Methyl-2-oxobutanoic acid => 2-Methylpropanoyl-CoA. 3-Methyl-2-oxobutanoic acid + CoA + NAD+ <=> 2-Methylpropanoyl-CoA + CO2 + NADH + H+ (R01210, EC 1.2.1.25). Catalysed by dihydrolipoyl dehydrogenase: D1869_03310, D1869_08355, D1869_10505, D1869_10585.
3-Methyl-2-oxobutanoic acid => 2-Methylpropanoyl-CoA. 3-Methyl-2-oxobutanoic acid + CoA + 2 Oxidized ferredoxin <=> 2-Methylpropanoyl-CoA + CO2 + 2 Reduced ferredoxin + H+ (R07160, EC 1.2.7.7). Catalysed by 2-oxoisovalerate ferredoxin oxidoreductase alpha subunit: D1869_08595.
2-Oxobutanoate => Propanoyl-CoA. 2 Oxidized ferredoxin + 2-Oxobutanoate + CoA <=> 2 Reduced ferredoxin + Propanoyl-CoA + CO2 + 2 H+ (R01199, EC 1.2.7.1). Catalysed by pyruvate ferredoxin oxidoreductase alpha subunit: D1869_10120; pyruvate ferredoxin oxidoreductase beta subunit: D1869_08600, D1869_10115; pyruvate ferredoxin oxidoreductase delta subunit: D1869_08590, D1869_10125; pyruvate ferredoxin oxidoreductase gamma subunit: D1869_08585, D1869_10130.
(S)-3-Methyl-2-oxopentanoic acid => (S)-2-Methylbutanoyl-CoA. (S)-3-Methyl-2-oxopentanoic acid + CoA + NAD+ <=> (S)-2-Methylbutanoyl-CoA + CO2 + NADH + H+ (R03171, EC 1.2.1.25). Catalysed by dihydrolipoyl dehydrogenase: D1869_03310, D1869_08355, D1869_10505, D1869_10585.
(S)-3-Methyl-2-oxopentanoic acid => (S)-2-Methylbutanoyl-CoA. (S)-3-Methyl-2-oxopentanoic acid + CoA + 2 Oxidized ferredoxin <=> (S)-2-Methylbutanoyl-CoA + CO2 + 2 Reduced ferredoxin + H+ (R08567, EC 1.2.7.7). Catalysed by 2-oxoisovalerate ferredoxin oxidoreductase alpha subunit: D1869_08595.
Oxaloacetate <=> L-Aspartate. L-Aspartate + 2-Oxoglutarate <=> Oxaloacetate + L-Glutamate (R00355, EC 2.6.1.1). Catalysed by aspartate aminotransferase: D1869_07135.
alpha-Isopropylmalate => (2R,3S)-3-Isopropylmalate. (2R,3S)-3-Isopropylmalate <=> alpha-Isopropylmalate (R10170, EC 4.2.1.33). Catalysed by 3-isopropylmalate/(R)-2-methylmalate dehydratase large subunit: D1869_02855; 3-isopropylmalate/(R)-2-methylmalate dehydratase small subunit: D1869_02860.
(2R,3S)-3-Isopropylmalate => 4-Methyl-2-oxopentanoate. (2R,3S)-3-Isopropylmalate + NAD+ <=> 4-Methyl-2-oxopentanoate + CO2 + NADH + H+ (R10052, EC 1.1.1.85). Catalysed by 3-isopropylmalate dehydrogenase: D1869_01945.
4-Methyl-2-oxopentanoate => 3-Methylbutanoyl-CoA. 4-Methyl-2-oxopentanoate + CoA + NAD+ <=> 3-Methylbutanoyl-CoA + CO2 + NADH + H+ (R01651, EC 1.2.1.25). Catalysed by dihydrolipoyl dehydrogenase: D1869_03310, D1869_08355, D1869_10505, D1869_10585.
4-Methyl-2-oxopentanoate => 3-Methylbutanoyl-CoA. 4-Methyl-2-oxopentanoate + CoA + 2 Oxidized ferredoxin <=> 3-Methylbutanoyl-CoA + CO2 + 2 Reduced ferredoxin + H+ (R08566, EC 1.2.7.7). Catalysed by 2-oxoisovalerate ferredoxin oxidoreductase alpha subunit: D1869_08595.
L-Alanine <=> Pyruvate. L-Alanine + Glyoxylate <=> Pyruvate + Glycine (R00369, EC 2.6.1.-). Catalysed by 2-aminoadipate transaminase: D1869_05940, D1869_07945.
2-(2'-Methylthio)ethylmalic acid <=> 3-(2'-Methylthio)ethylmalic acid (R08620, EC 4.2.1.170). Catalysed by 3-isopropylmalate/(R)-2-methylmalate dehydratase large subunit: D1869_02855.
2-(3'-Methylthio)propylmalic acid <=> 3-(3'-Methylthio)propylmalic acid (R08624, EC 4.2.1.170). Catalysed by 3-isopropylmalate/(R)-2-methylmalate dehydratase large subunit: D1869_02855.
2-(4'-Methylthio)butylmalic acid <=> 3-(4'-Methylthio)butylmalic acid (R08628, EC 4.2.1.170). Catalysed by 3-isopropylmalate/(R)-2-methylmalate dehydratase large subunit: D1869_02855.
2-(5'-Methylthio)pentylmalic acid <=> 3-(5'-Methylthio)pentylmalic acid (R08634, EC 4.2.1.170). Catalysed by 3-isopropylmalate/(R)-2-methylmalate dehydratase large subunit: D1869_02855.
2-(6'-Methylthio)hexylmalic acid <=> 3-(6'-Methylthio)hexylmalic acid (R08641, EC 4.2.1.170). Catalysed by 3-isopropylmalate/(R)-2-methylmalate dehydratase large subunit: D1869_02855.
2-(7'-Methylthio)heptylmalic acid <=> 3-(7'-Methylthio)heptylmalic acid (R08645, EC 4.2.1.170). Catalysed by 3-isopropylmalate/(R)-2-methylmalate dehydratase large subunit: D1869_02855.

Modules complete in this genome:
Lysine biosynthesis, mediated by LysW, 2-aminoadipate => lysine (M00031)
Citrate cycle, first carbon oxidation, oxaloacetate => 2-oxoglutarate (M00010)
Citrate cycle, second carbon oxidation, 2-oxoglutarate => oxaloacetate (M00011)
Ornithine biosynthesis, mediated by LysW, glutamate => ornithine (M00763)
Leucine biosynthesis, 2-oxoisovalerate => 2-oxoisocaproate (M00432)
Pyruvate oxidation, pyruvate => acetyl-CoA (M00307)

Related pathways:
Citrate cycle (TCA cycle); Arginine biosynthesis; Alanine, aspartate and glutamate metabolism; Glycine, serine and threonine metabolism; Cysteine and methionine metabolism; Valine, leucine and isoleucine biosynthesis; Lysine biosynthesis; Lysine degradation; Pyruvate metabolism; Propanoate metabolism; Methane metabolism
